One subsystem of modelKMX_BGL (edkerk/pcSecYeastSpecies), a genome-scale metabolic model of an organism or community that the file does not name: 21465 reactions and 269 genes (part 20 of 97).
The model file names no subsystems; reactions are grouped by the subsystem or pathway that their identifiers have in BiGG, VMH, KEGG or MetaCyc, so a group may be only a fragment of its pathway.

2966. antiport: H+ vs L-glycine [e]<=>[c]
   L-glycine [cytoplasm] + H+ [extracellular] => H+ [cytoplasm] + L-glycine [extracellular]
   Genes: KLMA_10008

2967. symport: H+, L-glycine [e]=>[c]
   H+ [extracellular] + L-glycine [extracellular] => H+ [cytoplasm] + L-glycine [cytoplasm]
   Genes: KLMA_10386

2968. antiport: H+ vs L-glycine [e]<=>[c]
   L-glycine [cytoplasm] + H+ [extracellular] => H+ [cytoplasm] + L-glycine [extracellular]
   Genes: KLMA_10010

2969. symport: H+, L-glycine [e]=>[c]
   H+ [extracellular] + L-glycine [extracellular] => H+ [cytoplasm] + L-glycine [cytoplasm]
   Genes: KLMA_70384

2970. antiport: H+ vs L-glycine [e]<=>[c]
   L-glycine [cytoplasm] + H+ [extracellular] => H+ [cytoplasm] + L-glycine [extracellular]
   Genes: KLMA_40087

2971. symport: H+, L-glycine [e]=>[c]
   H+ [extracellular] + L-glycine [extracellular] => H+ [cytoplasm] + L-glycine [cytoplasm]
   Genes: KLMA_80006

2972. antiport: H+ vs L-glycine [e]<=>[c]
   L-glycine [cytoplasm] + H+ [extracellular] => H+ [cytoplasm] + L-glycine [extracellular]
   Genes: KLMA_10789

2973. symport: H+, L-glycine [e]=>[c]
   H+ [extracellular] + L-glycine [extracellular] => H+ [cytoplasm] + L-glycine [cytoplasm]
   Genes: KLMA_80007

2974. antiport: H+ vs L-glycine [e]<=>[c]
   L-glycine [cytoplasm] + H+ [extracellular] => H+ [cytoplasm] + L-glycine [extracellular]
   Genes: KLMA_40627

2975. symport: H+, L-glycine [e]=>[c]
   H+ [extracellular] + L-glycine [extracellular] => H+ [cytoplasm] + L-glycine [cytoplasm]
   Genes: KLMA_10102

2976. antiport: H+ vs L-glycine [e]<=>[c]
   L-glycine [cytoplasm] + H+ [extracellular] => H+ [cytoplasm] + L-glycine [extracellular]
   Genes: KLMA_80071

2977. symport: H+, L-glycine [e]=>[c]
   H+ [extracellular] + L-glycine [extracellular] => H+ [cytoplasm] + L-glycine [cytoplasm]
   Genes: KLMA_60557

2978. antiport: H+ vs L-glycine [e]<=>[c]
   L-glycine [cytoplasm] + H+ [extracellular] => H+ [cytoplasm] + L-glycine [extracellular]
   Genes: KLMA_10009

2979. symport: H+, L-glycine [e]=>[c]
   H+ [extracellular] + L-glycine [extracellular] => H+ [cytoplasm] + L-glycine [cytoplasm]
   Genes: KLMA_70424

2980. diffusion: L-glycine [c]=>[e]
   L-glycine [cytoplasm] => L-glycine [extracellular]
   Genes: KLMA_40152

2981. symport: H+, L-glycine [e]=>[c]
   H+ [extracellular] + L-glycine [extracellular] => H+ [cytoplasm] + L-glycine [cytoplasm]
   Genes: KLMA_80233

2982. diffusion: L-glycine [c]=>[e]
   L-glycine [cytoplasm] => L-glycine [extracellular]
   Genes: KLMA_10689

2983. symport: H+, L-glycine [e]=>[c]
   H+ [extracellular] + L-glycine [extracellular] => H+ [cytoplasm] + L-glycine [cytoplasm]
   Genes: KLMA_70152

2984. diffusion: L-glycine [c]=>[e]
   L-glycine [cytoplasm] => L-glycine [extracellular]
   Genes: KLMA_50112

2985. symport: H+, L-glycine [e]=>[c]
   H+ [extracellular] + L-glycine [extracellular] => H+ [cytoplasm] + L-glycine [cytoplasm]
   Genes: KLMA_80122

2986. diffusion: L-glycine [c]=>[e]
   L-glycine [cytoplasm] => L-glycine [extracellular]
   Genes: KLMA_70218

2987. symport: H+, L-glycine [e]=>[c]
   H+ [extracellular] + L-glycine [extracellular] => H+ [cytoplasm] + L-glycine [cytoplasm]
   Genes: KLMA_40123

2988. diffusion: L-glycine [c]=>[e]
   L-glycine [cytoplasm] => L-glycine [extracellular]
   Genes: KLMA_10527

2989. symport: H+, L-glycine [e]=>[c]
   H+ [extracellular] + L-glycine [extracellular] => H+ [cytoplasm] + L-glycine [cytoplasm]
   Genes: KLMA_10005

2990. diffusion: L-glycine [c]=>[e]
   L-glycine [cytoplasm] => L-glycine [extracellular]
   Genes: KLMA_80235

2991. antiport: H+ vs L-glycine [e]<=>[c]
   H+ [cytoplasm] + L-glycine [extracellular] => L-glycine [cytoplasm] + H+ [extracellular]
   Genes: KLMA_30001

2992. antiport: H+ vs L-glycine [e]<=>[c]
   H+ [cytoplasm] + L-glycine [extracellular] => L-glycine [cytoplasm] + H+ [extracellular]
   Genes: KLMA_50001

2993. antiport: H+ vs L-glycine [e]<=>[c]
   H+ [cytoplasm] + L-glycine [extracellular] => L-glycine [cytoplasm] + H+ [extracellular]
   Genes: KLMA_50327

2994. antiport: H+ vs L-glycine [e]<=>[c]
   H+ [cytoplasm] + L-glycine [extracellular] => L-glycine [cytoplasm] + H+ [extracellular]
   Genes: KLMA_60558

2995. antiport: H+ vs L-glycine [e]<=>[c]
   H+ [cytoplasm] + L-glycine [extracellular] => L-glycine [cytoplasm] + H+ [extracellular]
   Genes: KLMA_70001

2996. antiport: H+ vs L-glycine [e]<=>[c]
   H+ [cytoplasm] + L-glycine [extracellular] => L-glycine [cytoplasm] + H+ [extracellular]
   Genes: KLMA_20366

2997. antiport: H+ vs L-glycine [e]<=>[c]
   H+ [cytoplasm] + L-glycine [extracellular] => L-glycine [cytoplasm] + H+ [extracellular]
   Genes: KLMA_30073

2998. antiport: H+ vs L-glycine [e]<=>[c]
   H+ [cytoplasm] + L-glycine [extracellular] => L-glycine [cytoplasm] + H+ [extracellular]
   Genes: KLMA_80416

2999. antiport: H+ vs L-glycine [e]<=>[c]
   H+ [cytoplasm] + L-glycine [extracellular] => L-glycine [cytoplasm] + H+ [extracellular]
   Genes: KLMA_50233

3000. antiport: H+ vs L-glycine [e]<=>[c]
   H+ [cytoplasm] + L-glycine [extracellular] => L-glycine [cytoplasm] + H+ [extracellular]
   Genes: KLMA_30276

3001. antiport: H+ vs L-glycine [e]<=>[c]
   H+ [cytoplasm] + L-glycine [extracellular] => L-glycine [cytoplasm] + H+ [extracellular]
   Genes: KLMA_80174

3002. antiport: H+ vs L-glycine [e]<=>[c]
   H+ [cytoplasm] + L-glycine [extracellular] => L-glycine [cytoplasm] + H+ [extracellular]
   Genes: KLMA_40096

3003. antiport: H+ vs L-glycine [e]<=>[c]
   H+ [cytoplasm] + L-glycine [extracellular] => L-glycine [cytoplasm] + H+ [extracellular]
   Genes: KLMA_20544

3004. antiport: H+ vs L-glycine [e]<=>[c]
   H+ [cytoplasm] + L-glycine [extracellular] => L-glycine [cytoplasm] + H+ [extracellular]
   Genes: KLMA_20151

3005. antiport: H+ vs L-glycine [e]<=>[c]
   H+ [cytoplasm] + L-glycine [extracellular] => L-glycine [cytoplasm] + H+ [extracellular]
   Genes: KLMA_40084

3006. antiport: H+ vs L-glycine [e]<=>[c]
   H+ [cytoplasm] + L-glycine [extracellular] => L-glycine [cytoplasm] + H+ [extracellular]
   Genes: KLMA_50139

3007. antiport: H+ vs L-glycine [e]<=>[c]
   H+ [cytoplasm] + L-glycine [extracellular] => L-glycine [cytoplasm] + H+ [extracellular]
   Genes: KLMA_10519

3008. antiport: H+ vs L-glycine [e]<=>[c]
   H+ [cytoplasm] + L-glycine [extracellular] => L-glycine [cytoplasm] + H+ [extracellular]
   Genes: KLMA_10008

3009. antiport: H+ vs L-glycine [e]<=>[c]
   H+ [cytoplasm] + L-glycine [extracellular] => L-glycine [cytoplasm] + H+ [extracellular]
   Genes: KLMA_10010

3010. antiport: H+ vs L-glycine [e]<=>[c]
   H+ [cytoplasm] + L-glycine [extracellular] => L-glycine [cytoplasm] + H+ [extracellular]
   Genes: KLMA_40087

3011. antiport: H+ vs L-glycine [e]<=>[c]
   H+ [cytoplasm] + L-glycine [extracellular] => L-glycine [cytoplasm] + H+ [extracellular]
   Genes: KLMA_10789

3012. antiport: H+ vs L-glycine [e]<=>[c]
   H+ [cytoplasm] + L-glycine [extracellular] => L-glycine [cytoplasm] + H+ [extracellular]
   Genes: KLMA_40627

3013. antiport: H+ vs L-glycine [e]<=>[c]
   H+ [cytoplasm] + L-glycine [extracellular] => L-glycine [cytoplasm] + H+ [extracellular]
   Genes: KLMA_80071

3014. antiport: H+ vs L-glycine [e]<=>[c]
   H+ [cytoplasm] + L-glycine [extracellular] => L-glycine [cytoplasm] + H+ [extracellular]
   Genes: KLMA_10009

3015. diffusion: L-serine [m]<=>[c]
   L-serine [mitochondrion] <=> L-serine [cytoplasm]

3016. antiport: H+ vs L-serine [e]<=>[c]
   L-serine [cytoplasm] + H+ [extracellular] => H+ [cytoplasm] + L-serine [extracellular]
   Genes: KLMA_10532

3017. symport: H+, L-serine [e]=>[c]
   H+ [extracellular] + L-serine [extracellular] => H+ [cytoplasm] + L-serine [cytoplasm]
   Genes: KLMA_50040

3018. antiport: H+ vs L-serine [e]<=>[c]
   L-serine [cytoplasm] + H+ [extracellular] => H+ [cytoplasm] + L-serine [extracellular]
   Genes: KLMA_40123

3019. symport: H+, L-serine [e]=>[c]
   H+ [extracellular] + L-serine [extracellular] => H+ [cytoplasm] + L-serine [cytoplasm]
   Genes: KLMA_20833

3020. antiport: H+ vs L-serine [e]<=>[c]
   L-serine [cytoplasm] + H+ [extracellular] => H+ [cytoplasm] + L-serine [extracellular]
   Genes: KLMA_60074

3021. symport: H+, L-serine [e]=>[c]
   H+ [extracellular] + L-serine [extracellular] => H+ [cytoplasm] + L-serine [cytoplasm]
   Genes: KLMA_50637

3022. antiport: H+ vs L-serine [e]<=>[c]
   L-serine [cytoplasm] + H+ [extracellular] => H+ [cytoplasm] + L-serine [extracellular]
   Genes: KLMA_10394

3023. symport: H+, L-serine [e]=>[c]
   H+ [extracellular] + L-serine [extracellular] => H+ [cytoplasm] + L-serine [cytoplasm]
   Genes: KLMA_10106

3024. antiport: H+ vs L-serine [e]<=>[c]
   L-serine [cytoplasm] + H+ [extracellular] => H+ [cytoplasm] + L-serine [extracellular]
   Genes: KLMA_10071

3025. symport: H+, L-serine [e]=>[c]
   H+ [extracellular] + L-serine [extracellular] => H+ [cytoplasm] + L-serine [cytoplasm]
   Genes: KLMA_60074

3026. antiport: H+ vs L-serine [e]<=>[c]
   L-serine [cytoplasm] + H+ [extracellular] => H+ [cytoplasm] + L-serine [extracellular]
   Genes: KLMA_80054

3027. symport: H+, L-serine [e]=>[c]
   H+ [extracellular] + L-serine [extracellular] => H+ [cytoplasm] + L-serine [cytoplasm]
   Genes: KLMA_10394

3028. antiport: H+ vs L-serine [e]<=>[c]
   L-serine [cytoplasm] + H+ [extracellular] => H+ [cytoplasm] + L-serine [extracellular]
   Genes: KLMA_20366

3029. symport: H+, L-serine [e]=>[c]
   H+ [extracellular] + L-serine [extracellular] => H+ [cytoplasm] + L-serine [cytoplasm]
   Genes: KLMA_10071

3030. antiport: H+ vs L-serine [e]<=>[c]
   L-serine [cytoplasm] + H+ [extracellular] => H+ [cytoplasm] + L-serine [extracellular]
   Genes: KLMA_30073

3031. symport: H+, L-serine [e]=>[c]
   H+ [extracellular] + L-serine [extracellular] => H+ [cytoplasm] + L-serine [cytoplasm]
   Genes: KLMA_80054

3032. antiport: H+ vs L-serine [e]<=>[c]
   L-serine [cytoplasm] + H+ [extracellular] => H+ [cytoplasm] + L-serine [extracellular]
   Genes: KLMA_80416

3033. symport: H+, L-serine [e]=>[c]
   H+ [extracellular] + L-serine [extracellular] => H+ [cytoplasm] + L-serine [cytoplasm]
   Genes: KLMA_30509

3034. antiport: H+ vs L-serine [e]<=>[c]
   L-serine [cytoplasm] + H+ [extracellular] => H+ [cytoplasm] + L-serine [extracellular]
   Genes: KLMA_50232

3035. symport: H+, L-serine [e]=>[c]
   H+ [extracellular] + L-serine [extracellular] => H+ [cytoplasm] + L-serine [cytoplasm]
   Genes: KLMA_10107

3036. antiport: L-serine vs L-threonine [e]<=>[c]
   L-serine [cytoplasm] + L-threonine [extracellular] => L-threonine [cytoplasm] + L-serine [extracellular]
   Genes: KLMA_20366

3037. symport: H+, L-serine [e]=>[c]
   H+ [extracellular] + L-serine [extracellular] => H+ [cytoplasm] + L-serine [cytoplasm]
   Genes: KLMA_30073

3038. symport: H+, L-serine [e]=>[c]
   H+ [extracellular] + L-serine [extracellular] => H+ [cytoplasm] + L-serine [cytoplasm]
   Genes: KLMA_70214

3039. symport: H+, L-serine [e]=>[c]
   H+ [extracellular] + L-serine [extracellular] => H+ [cytoplasm] + L-serine [cytoplasm]
   Genes: KLMA_80416

3040. symport: H+, L-serine [e]=>[c]
   H+ [extracellular] + L-serine [extracellular] => H+ [cytoplasm] + L-serine [cytoplasm]
   Genes: KLMA_30017

3041. symport: H+, L-serine [e]=>[c]
   H+ [extracellular] + L-serine [extracellular] => H+ [cytoplasm] + L-serine [cytoplasm]
   Genes: KLMA_60221

3042. symport: H+, L-serine [e]=>[c]
   H+ [extracellular] + L-serine [extracellular] => H+ [cytoplasm] + L-serine [cytoplasm]
   Genes: KLMA_50232

3043. symport: H+, L-serine [e]=>[c]
   H+ [extracellular] + L-serine [extracellular] => H+ [cytoplasm] + L-serine [cytoplasm]
   Genes: KLMA_30352

3044. symport: H+, L-serine [e]=>[c]
   H+ [extracellular] + L-serine [extracellular] => H+ [cytoplasm] + L-serine [cytoplasm]
   Genes: KLMA_50507

3045. symport: H+, L-serine [e]=>[c]
   H+ [extracellular] + L-serine [extracellular] => H+ [cytoplasm] + L-serine [cytoplasm]
   Genes: KLMA_10532

3046. symport: H+, L-serine [e]=>[c]
   H+ [extracellular] + L-serine [extracellular] => H+ [cytoplasm] + L-serine [cytoplasm]
   Genes: KLMA_10386

3047. symport: H+, L-serine [e]=>[c]
   H+ [extracellular] + L-serine [extracellular] => H+ [cytoplasm] + L-serine [cytoplasm]
   Genes: KLMA_70384

3048. symport: H+, L-serine [e]=>[c]
   H+ [extracellular] + L-serine [extracellular] => H+ [cytoplasm] + L-serine [cytoplasm]
   Genes: KLMA_80006

3049. symport: H+, L-serine [e]=>[c]
   H+ [extracellular] + L-serine [extracellular] => H+ [cytoplasm] + L-serine [cytoplasm]
   Genes: KLMA_10102

3050. symport: H+, L-serine [e]=>[c]
   H+ [extracellular] + L-serine [extracellular] => H+ [cytoplasm] + L-serine [cytoplasm]
   Genes: KLMA_80007

3051. symport: H+, L-serine [e]=>[c]
   H+ [extracellular] + L-serine [extracellular] => H+ [cytoplasm] + L-serine [cytoplasm]
   Genes: KLMA_60557

3052. symport: H+, L-serine [e]=>[c]
   H+ [extracellular] + L-serine [extracellular] => H+ [cytoplasm] + L-serine [cytoplasm]
   Genes: KLMA_70424

3053. symport: H+, L-serine [e]=>[c]
   H+ [extracellular] + L-serine [extracellular] => H+ [cytoplasm] + L-serine [cytoplasm]
   Genes: KLMA_80233

3054. symport: H+, L-serine [e]=>[c]
   H+ [extracellular] + L-serine [extracellular] => H+ [cytoplasm] + L-serine [cytoplasm]
   Genes: KLMA_70152

3055. symport: H+, L-serine [e]=>[c]
   H+ [extracellular] + L-serine [extracellular] => H+ [cytoplasm] + L-serine [cytoplasm]
   Genes: KLMA_80122

3056. symport: H+, L-serine [e]=>[c]
   H+ [extracellular] + L-serine [extracellular] => H+ [cytoplasm] + L-serine [cytoplasm]
   Genes: KLMA_40123

3057. symport: H+, L-serine [e]=>[c]
   H+ [extracellular] + L-serine [extracellular] => H+ [cytoplasm] + L-serine [cytoplasm]
   Genes: KLMA_10005

3058. antiport: H+ vs L-serine [e]<=>[c]
   H+ [cytoplasm] + L-serine [extracellular] => L-serine [cytoplasm] + H+ [extracellular]
   Genes: KLMA_10532

3059. antiport: H+ vs L-serine [e]<=>[c]
   H+ [cytoplasm] + L-serine [extracellular] => L-serine [cytoplasm] + H+ [extracellular]
   Genes: KLMA_40123

3060. antiport: H+ vs L-serine [e]<=>[c]
   H+ [cytoplasm] + L-serine [extracellular] => L-serine [cytoplasm] + H+ [extracellular]
   Genes: KLMA_60074

3061. antiport: H+ vs L-serine [e]<=>[c]
   H+ [cytoplasm] + L-serine [extracellular] => L-serine [cytoplasm] + H+ [extracellular]
   Genes: KLMA_10394

3062. antiport: H+ vs L-serine [e]<=>[c]
   H+ [cytoplasm] + L-serine [extracellular] => L-serine [cytoplasm] + H+ [extracellular]
   Genes: KLMA_10071

3063. antiport: H+ vs L-serine [e]<=>[c]
   H+ [cytoplasm] + L-serine [extracellular] => L-serine [cytoplasm] + H+ [extracellular]
   Genes: KLMA_80054

3064. antiport: H+ vs L-serine [e]<=>[c]
   H+ [cytoplasm] + L-serine [extracellular] => L-serine [cytoplasm] + H+ [extracellular]
   Genes: KLMA_20366

3065. antiport: H+ vs L-serine [e]<=>[c]
   H+ [cytoplasm] + L-serine [extracellular] => L-serine [cytoplasm] + H+ [extracellular]
   Genes: KLMA_30073

3066. antiport: H+ vs L-serine [e]<=>[c]
   H+ [cytoplasm] + L-serine [extracellular] => L-serine [cytoplasm] + H+ [extracellular]
   Genes: KLMA_80416

3067. antiport: H+ vs L-serine [e]<=>[c]
   H+ [cytoplasm] + L-serine [extracellular] => L-serine [cytoplasm] + H+ [extracellular]
   Genes: KLMA_50232

3068. antiport: L-serine vs L-threonine [e]<=>[c]
   L-threonine [cytoplasm] + L-serine [extracellular] => L-serine [cytoplasm] + L-threonine [extracellular]
   Genes: KLMA_20366

3069. active diffusion: L-threonine [e]=>[c]
   ATP [cytoplasm] + H2O [cytoplasm] + L-threonine [extracellular] => H+ [cytoplasm] + ADP [cytoplasm] + phosphate [cytoplasm] + L-threonine [cytoplasm]
   Genes: KLMA_10655

3070. active diffusion: L-threonine [c]=>[e]
   ATP [cytoplasm] + H2O [cytoplasm] + L-threonine [cytoplasm] => H+ [cytoplasm] + ADP [cytoplasm] + phosphate [cytoplasm] + L-threonine [extracellular]
   Genes: KLMA_20471

3071. active diffusion: L-threonine [e]=>[c]
   ATP [cytoplasm] + H2O [cytoplasm] + L-threonine [extracellular] => H+ [cytoplasm] + ADP [cytoplasm] + phosphate [cytoplasm] + L-threonine [cytoplasm]
   Genes: KLMA_40244

3072. active diffusion: L-threonine [c]=>[e]
   ATP [cytoplasm] + H2O [cytoplasm] + L-threonine [cytoplasm] => H+ [cytoplasm] + ADP [cytoplasm] + phosphate [cytoplasm] + L-threonine [extracellular]
   Genes: KLMA_10655

3073. active diffusion: L-threonine [e]=>[c]
   ATP [cytoplasm] + H2O [cytoplasm] + L-threonine [extracellular] => H+ [cytoplasm] + ADP [cytoplasm] + phosphate [cytoplasm] + L-threonine [cytoplasm]
   Genes: KLMA_40245

3074. active diffusion: L-threonine [c]=>[e]
   ATP [cytoplasm] + H2O [cytoplasm] + L-threonine [cytoplasm] => H+ [cytoplasm] + ADP [cytoplasm] + phosphate [cytoplasm] + L-threonine [extracellular]
   Genes: KLMA_40244

3075. active diffusion: L-threonine [e]=>[c]
   ATP [cytoplasm] + H2O [cytoplasm] + L-threonine [extracellular] => H+ [cytoplasm] + ADP [cytoplasm] + phosphate [cytoplasm] + L-threonine [cytoplasm]
   Genes: KLMA_10653

3076. active diffusion: L-threonine [c]=>[e]
   ATP [cytoplasm] + H2O [cytoplasm] + L-threonine [cytoplasm] => H+ [cytoplasm] + ADP [cytoplasm] + phosphate [cytoplasm] + L-threonine [extracellular]
   Genes: KLMA_40245

3077. symport: H+, L-threonine [e]=>[c]
   H+ [extracellular] + L-threonine [extracellular] => H+ [cytoplasm] + L-threonine [cytoplasm]
   Genes: KLMA_50040

3078. active diffusion: L-threonine [c]=>[e]
   ATP [cytoplasm] + H2O [cytoplasm] + L-threonine [cytoplasm] => H+ [cytoplasm] + ADP [cytoplasm] + phosphate [cytoplasm] + L-threonine [extracellular]
   Genes: KLMA_10653

3079. symport: H+, L-threonine [e]=>[c]
   H+ [extracellular] + L-threonine [extracellular] => H+ [cytoplasm] + L-threonine [cytoplasm]
   Genes: KLMA_20833

3080. antiport: H+ vs L-threonine [c]<=>[m]
   H+ [mitochondrion] + L-threonine [cytoplasm] => H+ [cytoplasm] + L-threonine [mitochondrion]
   Genes: KLMA_30001

3081. antiport: H+ vs L-threonine [c]<=>[m]
   H+ [cytoplasm] + L-threonine [mitochondrion] => H+ [mitochondrion] + L-threonine [cytoplasm]
   Genes: KLMA_30001

3082. antiport: H+ vs L-threonine [c]<=>[m]
   H+ [mitochondrion] + L-threonine [cytoplasm] => H+ [cytoplasm] + L-threonine [mitochondrion]
   Genes: KLMA_50001

3083. antiport: H+ vs L-threonine [c]<=>[m]
   H+ [cytoplasm] + L-threonine [mitochondrion] => H+ [mitochondrion] + L-threonine [cytoplasm]
   Genes: KLMA_50001

3084. antiport: H+ vs L-threonine [c]<=>[m]
   H+ [mitochondrion] + L-threonine [cytoplasm] => H+ [cytoplasm] + L-threonine [mitochondrion]
   Genes: KLMA_50327

3085. antiport: H+ vs L-threonine [c]<=>[m]
   H+ [cytoplasm] + L-threonine [mitochondrion] => H+ [mitochondrion] + L-threonine [cytoplasm]
   Genes: KLMA_50327

3086. antiport: H+ vs L-threonine [c]<=>[m]
   H+ [mitochondrion] + L-threonine [cytoplasm] => H+ [cytoplasm] + L-threonine [mitochondrion]
   Genes: KLMA_60558

3087. antiport: H+ vs L-threonine [c]<=>[m]
   H+ [cytoplasm] + L-threonine [mitochondrion] => H+ [mitochondrion] + L-threonine [cytoplasm]
   Genes: KLMA_60558

3088. antiport: H+ vs L-threonine [c]<=>[m]
   H+ [mitochondrion] + L-threonine [cytoplasm] => H+ [cytoplasm] + L-threonine [mitochondrion]
   Genes: KLMA_70001

3089. antiport: H+ vs L-threonine [c]<=>[m]
   H+ [cytoplasm] + L-threonine [mitochondrion] => H+ [mitochondrion] + L-threonine [cytoplasm]
   Genes: KLMA_70001

3090. antiport: H+ vs L-threonine [c]<=>[m]
   H+ [mitochondrion] + L-threonine [cytoplasm] => H+ [cytoplasm] + L-threonine [mitochondrion]
   Genes: KLMA_20366

3091. antiport: H+ vs L-threonine [c]<=>[m]
   H+ [cytoplasm] + L-threonine [mitochondrion] => H+ [mitochondrion] + L-threonine [cytoplasm]
   Genes: KLMA_20366

3092. antiport: H+ vs L-threonine [c]<=>[m]
   H+ [mitochondrion] + L-threonine [cytoplasm] => H+ [cytoplasm] + L-threonine [mitochondrion]
   Genes: KLMA_30073

3093. antiport: H+ vs L-threonine [c]<=>[m]
   H+ [cytoplasm] + L-threonine [mitochondrion] => H+ [mitochondrion] + L-threonine [cytoplasm]
   Genes: KLMA_30073

3094. antiport: H+ vs L-threonine [c]<=>[m]
   H+ [mitochondrion] + L-threonine [cytoplasm] => H+ [cytoplasm] + L-threonine [mitochondrion]
   Genes: KLMA_80416

3095. antiport: H+ vs L-threonine [c]<=>[m]
   H+ [cytoplasm] + L-threonine [mitochondrion] => H+ [mitochondrion] + L-threonine [cytoplasm]
   Genes: KLMA_80416

3096. antiport: H+ vs L-threonine [c]<=>[m]
   H+ [mitochondrion] + L-threonine [cytoplasm] => H+ [cytoplasm] + L-threonine [mitochondrion]
   Genes: KLMA_50233

3097. antiport: H+ vs L-threonine [c]<=>[m]
   H+ [cytoplasm] + L-threonine [mitochondrion] => H+ [mitochondrion] + L-threonine [cytoplasm]
   Genes: KLMA_50233

3098. antiport: H+ vs L-threonine [c]<=>[m]
   H+ [mitochondrion] + L-threonine [cytoplasm] => H+ [cytoplasm] + L-threonine [mitochondrion]
   Genes: KLMA_30276

3099. antiport: H+ vs L-threonine [c]<=>[m]
   H+ [cytoplasm] + L-threonine [mitochondrion] => H+ [mitochondrion] + L-threonine [cytoplasm]
   Genes: KLMA_30276

3100. antiport: H+ vs L-threonine [c]<=>[m]
   H+ [mitochondrion] + L-threonine [cytoplasm] => H+ [cytoplasm] + L-threonine [mitochondrion]
   Genes: KLMA_80174

3101. antiport: H+ vs L-threonine [c]<=>[m]
   H+ [cytoplasm] + L-threonine [mitochondrion] => H+ [mitochondrion] + L-threonine [cytoplasm]
   Genes: KLMA_80174

3102. antiport: H+ vs L-threonine [c]<=>[m]
   H+ [mitochondrion] + L-threonine [cytoplasm] => H+ [cytoplasm] + L-threonine [mitochondrion]
   Genes: KLMA_40096

3103. antiport: H+ vs L-threonine [c]<=>[m]
   H+ [cytoplasm] + L-threonine [mitochondrion] => H+ [mitochondrion] + L-threonine [cytoplasm]
   Genes: KLMA_40096

3104. antiport: H+ vs L-threonine [c]<=>[m]
   H+ [mitochondrion] + L-threonine [cytoplasm] => H+ [cytoplasm] + L-threonine [mitochondrion]
   Genes: KLMA_20544

3105. antiport: H+ vs L-threonine [c]<=>[m]
   H+ [cytoplasm] + L-threonine [mitochondrion] => H+ [mitochondrion] + L-threonine [cytoplasm]
   Genes: KLMA_20544

3106. antiport: H+ vs L-threonine [c]<=>[m]
   H+ [mitochondrion] + L-threonine [cytoplasm] => H+ [cytoplasm] + L-threonine [mitochondrion]
   Genes: KLMA_20151

3107. antiport: H+ vs L-threonine [c]<=>[m]
   H+ [cytoplasm] + L-threonine [mitochondrion] => H+ [mitochondrion] + L-threonine [cytoplasm]
   Genes: KLMA_20151

3108. antiport: H+ vs L-threonine [c]<=>[m]
   H+ [mitochondrion] + L-threonine [cytoplasm] => H+ [cytoplasm] + L-threonine [mitochondrion]
   Genes: KLMA_40084

3109. antiport: H+ vs L-threonine [c]<=>[m]
   H+ [cytoplasm] + L-threonine [mitochondrion] => H+ [mitochondrion] + L-threonine [cytoplasm]
   Genes: KLMA_40084

3110. antiport: H+ vs L-threonine [c]<=>[m]
   H+ [mitochondrion] + L-threonine [cytoplasm] => H+ [cytoplasm] + L-threonine [mitochondrion]
   Genes: KLMA_50139

3111. antiport: H+ vs L-threonine [c]<=>[m]
   H+ [cytoplasm] + L-threonine [mitochondrion] => H+ [mitochondrion] + L-threonine [cytoplasm]
   Genes: KLMA_50139

3112. antiport: H+ vs L-threonine [c]<=>[m]
   H+ [mitochondrion] + L-threonine [cytoplasm] => H+ [cytoplasm] + L-threonine [mitochondrion]
   Genes: KLMA_10519

3113. antiport: H+ vs L-threonine [c]<=>[m]
   H+ [cytoplasm] + L-threonine [mitochondrion] => H+ [mitochondrion] + L-threonine [cytoplasm]
   Genes: KLMA_10519

3114. antiport: H+ vs L-threonine [c]<=>[m]
   H+ [mitochondrion] + L-threonine [cytoplasm] => H+ [cytoplasm] + L-threonine [mitochondrion]
   Genes: KLMA_10008

3115. antiport: H+ vs L-threonine [c]<=>[m]
   H+ [cytoplasm] + L-threonine [mitochondrion] => H+ [mitochondrion] + L-threonine [cytoplasm]
   Genes: KLMA_10008

3116. antiport: H+ vs L-threonine [c]<=>[m]
   H+ [mitochondrion] + L-threonine [cytoplasm] => H+ [cytoplasm] + L-threonine [mitochondrion]
   Genes: KLMA_10010

3117. antiport: H+ vs L-threonine [c]<=>[m]
   H+ [cytoplasm] + L-threonine [mitochondrion] => H+ [mitochondrion] + L-threonine [cytoplasm]
   Genes: KLMA_10010

3118. antiport: H+ vs L-threonine [c]<=>[m]
   H+ [mitochondrion] + L-threonine [cytoplasm] => H+ [cytoplasm] + L-threonine [mitochondrion]
   Genes: KLMA_40087

3119. antiport: H+ vs L-threonine [c]<=>[m]
   H+ [cytoplasm] + L-threonine [mitochondrion] => H+ [mitochondrion] + L-threonine [cytoplasm]
   Genes: KLMA_40087

3120. antiport: H+ vs L-threonine [c]<=>[m]
   H+ [mitochondrion] + L-threonine [cytoplasm] => H+ [cytoplasm] + L-threonine [mitochondrion]
   Genes: KLMA_10789

3121. antiport: H+ vs L-threonine [c]<=>[m]
   H+ [cytoplasm] + L-threonine [mitochondrion] => H+ [mitochondrion] + L-threonine [cytoplasm]
   Genes: KLMA_10789

3122. antiport: H+ vs L-threonine [c]<=>[m]
   H+ [mitochondrion] + L-threonine [cytoplasm] => H+ [cytoplasm] + L-threonine [mitochondrion]
   Genes: KLMA_40627

3123. antiport: H+ vs L-threonine [c]<=>[m]
   H+ [cytoplasm] + L-threonine [mitochondrion] => H+ [mitochondrion] + L-threonine [cytoplasm]
   Genes: KLMA_40627

3124. antiport: H+ vs L-threonine [c]<=>[m]
   H+ [mitochondrion] + L-threonine [cytoplasm] => H+ [cytoplasm] + L-threonine [mitochondrion]
   Genes: KLMA_80071

3125. antiport: H+ vs L-threonine [c]<=>[m]
   H+ [cytoplasm] + L-threonine [mitochondrion] => H+ [mitochondrion] + L-threonine [cytoplasm]
   Genes: KLMA_80071

3126. antiport: H+ vs L-threonine [c]<=>[m]
   H+ [mitochondrion] + L-threonine [cytoplasm] => H+ [cytoplasm] + L-threonine [mitochondrion]
   Genes: KLMA_10009

3127. antiport: H+ vs L-threonine [c]<=>[m]
   H+ [cytoplasm] + L-threonine [mitochondrion] => H+ [mitochondrion] + L-threonine [cytoplasm]
   Genes: KLMA_10009

3128. antiport: H+ vs L-threonine [e]<=>[c]
   L-threonine [cytoplasm] + H+ [extracellular] => H+ [cytoplasm] + L-threonine [extracellular]
   Genes: KLMA_30001

3129. symport: H+, L-threonine [e]=>[c]
   H+ [extracellular] + L-threonine [extracellular] => H+ [cytoplasm] + L-threonine [cytoplasm]
   Genes: KLMA_50637

3130. antiport: H+ vs L-threonine [e]<=>[c]
   L-threonine [cytoplasm] + H+ [extracellular] => H+ [cytoplasm] + L-threonine [extracellular]
   Genes: KLMA_50001

3131. symport: H+, L-threonine [e]=>[c]
   H+ [extracellular] + L-threonine [extracellular] => H+ [cytoplasm] + L-threonine [cytoplasm]
   Genes: KLMA_10106

3132. antiport: H+ vs L-threonine [e]<=>[c]
   L-threonine [cytoplasm] + H+ [extracellular] => H+ [cytoplasm] + L-threonine [extracellular]
   Genes: KLMA_50327

3133. symport: H+, L-threonine [e]=>[c]
   H+ [extracellular] + L-threonine [extracellular] => H+ [cytoplasm] + L-threonine [cytoplasm]
   Genes: KLMA_60074

3134. antiport: H+ vs L-threonine [e]<=>[c]
   L-threonine [cytoplasm] + H+ [extracellular] => H+ [cytoplasm] + L-threonine [extracellular]
   Genes: KLMA_60558

3135. symport: H+, L-threonine [e]=>[c]
   H+ [extracellular] + L-threonine [extracellular] => H+ [cytoplasm] + L-threonine [cytoplasm]
   Genes: KLMA_10394

3136. antiport: H+ vs L-threonine [e]<=>[c]
   L-threonine [cytoplasm] + H+ [extracellular] => H+ [cytoplasm] + L-threonine [extracellular]
   Genes: KLMA_70001

3137. symport: H+, L-threonine [e]=>[c]
   H+ [extracellular] + L-threonine [extracellular] => H+ [cytoplasm] + L-threonine [cytoplasm]
   Genes: KLMA_10071

3138. antiport: H+ vs L-threonine [e]<=>[c]
   L-threonine [cytoplasm] + H+ [extracellular] => H+ [cytoplasm] + L-threonine [extracellular]
   Genes: KLMA_20366

3139. symport: H+, L-threonine [e]=>[c]
   H+ [extracellular] + L-threonine [extracellular] => H+ [cytoplasm] + L-threonine [cytoplasm]
   Genes: KLMA_80054

3140. antiport: H+ vs L-threonine [e]<=>[c]
   L-threonine [cytoplasm] + H+ [extracellular] => H+ [cytoplasm] + L-threonine [extracellular]
   Genes: KLMA_30073

3141. symport: H+, L-threonine [e]=>[c]
   H+ [extracellular] + L-threonine [extracellular] => H+ [cytoplasm] + L-threonine [cytoplasm]
   Genes: KLMA_30509

3142. antiport: H+ vs L-threonine [e]<=>[c]
   L-threonine [cytoplasm] + H+ [extracellular] => H+ [cytoplasm] + L-threonine [extracellular]
   Genes: KLMA_80416

3143. symport: H+, L-threonine [e]=>[c]
   H+ [extracellular] + L-threonine [extracellular] => H+ [cytoplasm] + L-threonine [cytoplasm]
   Genes: KLMA_10107

3144. antiport: H+ vs L-threonine [e]<=>[c]
   L-threonine [cytoplasm] + H+ [extracellular] => H+ [cytoplasm] + L-threonine [extracellular]
   Genes: KLMA_50233

3145. symport: H+, L-threonine [e]=>[c]
   H+ [extracellular] + L-threonine [extracellular] => H+ [cytoplasm] + L-threonine [cytoplasm]
   Genes: KLMA_80416

3146. antiport: H+ vs L-threonine [e]<=>[c]
   L-threonine [cytoplasm] + H+ [extracellular] => H+ [cytoplasm] + L-threonine [extracellular]
   Genes: KLMA_30276

3147. symport: H+, L-threonine [e]=>[c]
   H+ [extracellular] + L-threonine [extracellular] => H+ [cytoplasm] + L-threonine [cytoplasm]
   Genes: KLMA_70214

3148. antiport: H+ vs L-threonine [e]<=>[c]
   L-threonine [cytoplasm] + H+ [extracellular] => H+ [cytoplasm] + L-threonine [extracellular]
   Genes: KLMA_80174

3149. symport: H+, L-threonine [e]=>[c]
   H+ [extracellular] + L-threonine [extracellular] => H+ [cytoplasm] + L-threonine [cytoplasm]
   Genes: KLMA_30017

3150. antiport: H+ vs L-threonine [e]<=>[c]
   L-threonine [cytoplasm] + H+ [extracellular] => H+ [cytoplasm] + L-threonine [extracellular]
   Genes: KLMA_40096

3151. symport: H+, L-threonine [e]=>[c]
   H+ [extracellular] + L-threonine [extracellular] => H+ [cytoplasm] + L-threonine [cytoplasm]
   Genes: KLMA_60221

3152. antiport: H+ vs L-threonine [e]<=>[c]
   L-threonine [cytoplasm] + H+ [extracellular] => H+ [cytoplasm] + L-threonine [extracellular]
   Genes: KLMA_20544

3153. symport: H+, L-threonine [e]=>[c]
   H+ [extracellular] + L-threonine [extracellular] => H+ [cytoplasm] + L-threonine [cytoplasm]
   Genes: KLMA_50232

3154. antiport: H+ vs L-threonine [e]<=>[c]
   L-threonine [cytoplasm] + H+ [extracellular] => H+ [cytoplasm] + L-threonine [extracellular]
   Genes: KLMA_20151

3155. symport: H+, L-threonine [e]=>[c]
   H+ [extracellular] + L-threonine [extracellular] => H+ [cytoplasm] + L-threonine [cytoplasm]
   Genes: KLMA_30352

3156. antiport: H+ vs L-threonine [e]<=>[c]
   L-threonine [cytoplasm] + H+ [extracellular] => H+ [cytoplasm] + L-threonine [extracellular]
   Genes: KLMA_40084

3157. symport: H+, L-threonine [e]=>[c]
   H+ [extracellular] + L-threonine [extracellular] => H+ [cytoplasm] + L-threonine [cytoplasm]
   Genes: KLMA_50507

3158. antiport: H+ vs L-threonine [e]<=>[c]
   L-threonine [cytoplasm] + H+ [extracellular] => H+ [cytoplasm] + L-threonine [extracellular]
   Genes: KLMA_50139

3159. symport: H+, L-threonine [e]=>[c]
   H+ [extracellular] + L-threonine [extracellular] => H+ [cytoplasm] + L-threonine [cytoplasm]
   Genes: KLMA_10532

3160. antiport: H+ vs L-threonine [e]<=>[c]
   L-threonine [cytoplasm] + H+ [extracellular] => H+ [cytoplasm] + L-threonine [extracellular]
   Genes: KLMA_10519

3161. symport: H+, L-threonine [e]=>[c]
   H+ [extracellular] + L-threonine [extracellular] => H+ [cytoplasm] + L-threonine [cytoplasm]
   Genes: KLMA_10386

3162. antiport: H+ vs L-threonine [e]<=>[c]
   L-threonine [cytoplasm] + H+ [extracellular] => H+ [cytoplasm] + L-threonine [extracellular]
   Genes: KLMA_10008

3163. symport: H+, L-threonine [e]=>[c]
   H+ [extracellular] + L-threonine [extracellular] => H+ [cytoplasm] + L-threonine [cytoplasm]
   Genes: KLMA_70384

3164. antiport: H+ vs L-threonine [e]<=>[c]
   L-threonine [cytoplasm] + H+ [extracellular] => H+ [cytoplasm] + L-threonine [extracellular]
   Genes: KLMA_10010

3165. symport: H+, L-threonine [e]=>[c]
   H+ [extracellular] + L-threonine [extracellular] => H+ [cytoplasm] + L-threonine [cytoplasm]
   Genes: KLMA_80006

3166. antiport: H+ vs L-threonine [e]<=>[c]
   L-threonine [cytoplasm] + H+ [extracellular] => H+ [cytoplasm] + L-threonine [extracellular]
   Genes: KLMA_40087

3167. symport: H+, L-threonine [e]=>[c]
   H+ [extracellular] + L-threonine [extracellular] => H+ [cytoplasm] + L-threonine [cytoplasm]
   Genes: KLMA_80007

3168. antiport: H+ vs L-threonine [e]<=>[c]
   L-threonine [cytoplasm] + H+ [extracellular] => H+ [cytoplasm] + L-threonine [extracellular]
   Genes: KLMA_10789

3169. symport: H+, L-threonine [e]=>[c]
   H+ [extracellular] + L-threonine [extracellular] => H+ [cytoplasm] + L-threonine [cytoplasm]
   Genes: KLMA_10102

3170. antiport: H+ vs L-threonine [e]<=>[c]
   L-threonine [cytoplasm] + H+ [extracellular] => H+ [cytoplasm] + L-threonine [extracellular]
   Genes: KLMA_40627

3171. symport: H+, L-threonine [e]=>[c]
   H+ [extracellular] + L-threonine [extracellular] => H+ [cytoplasm] + L-threonine [cytoplasm]
   Genes: KLMA_60557

3172. antiport: H+ vs L-threonine [e]<=>[c]
   L-threonine [cytoplasm] + H+ [extracellular] => H+ [cytoplasm] + L-threonine [extracellular]
   Genes: KLMA_80071

3173. symport: H+, L-threonine [e]=>[c]
   H+ [extracellular] + L-threonine [extracellular] => H+ [cytoplasm] + L-threonine [cytoplasm]
   Genes: KLMA_70424

3174. antiport: H+ vs L-threonine [e]<=>[c]
   L-threonine [cytoplasm] + H+ [extracellular] => H+ [cytoplasm] + L-threonine [extracellular]
   Genes: KLMA_10009

3175. symport: H+, L-threonine [e]=>[c]
   H+ [extracellular] + L-threonine [extracellular] => H+ [cytoplasm] + L-threonine [cytoplasm]
   Genes: KLMA_80233

3176. symport: H+, L-threonine [e]=>[c]
   H+ [extracellular] + L-threonine [extracellular] => H+ [cytoplasm] + L-threonine [cytoplasm]
   Genes: KLMA_70152

3177. symport: H+, L-threonine [e]=>[c]
   H+ [extracellular] + L-threonine [extracellular] => H+ [cytoplasm] + L-threonine [cytoplasm]
   Genes: KLMA_80122

3178. symport: H+, L-threonine [e]=>[c]
   H+ [extracellular] + L-threonine [extracellular] => H+ [cytoplasm] + L-threonine [cytoplasm]
   Genes: KLMA_40123

3179. symport: H+, L-threonine [e]=>[c]
   H+ [extracellular] + L-threonine [extracellular] => H+ [cytoplasm] + L-threonine [cytoplasm]
   Genes: KLMA_10005

3180. antiport: H+ vs L-threonine [e]<=>[c]
   H+ [cytoplasm] + L-threonine [extracellular] => L-threonine [cytoplasm] + H+ [extracellular]
   Genes: KLMA_30001

3181. antiport: H+ vs L-threonine [e]<=>[c]
   H+ [cytoplasm] + L-threonine [extracellular] => L-threonine [cytoplasm] + H+ [extracellular]
   Genes: KLMA_50001

3182. antiport: H+ vs L-threonine [e]<=>[c]
   H+ [cytoplasm] + L-threonine [extracellular] => L-threonine [cytoplasm] + H+ [extracellular]
   Genes: KLMA_50327

3183. antiport: H+ vs L-threonine [e]<=>[c]
   H+ [cytoplasm] + L-threonine [extracellular] => L-threonine [cytoplasm] + H+ [extracellular]
   Genes: KLMA_60558

3184. antiport: H+ vs L-threonine [e]<=>[c]
   H+ [cytoplasm] + L-threonine [extracellular] => L-threonine [cytoplasm] + H+ [extracellular]
   Genes: KLMA_70001

3185. antiport: H+ vs L-threonine [e]<=>[c]
   H+ [cytoplasm] + L-threonine [extracellular] => L-threonine [cytoplasm] + H+ [extracellular]
   Genes: KLMA_20366

3186. antiport: H+ vs L-threonine [e]<=>[c]
   H+ [cytoplasm] + L-threonine [extracellular] => L-threonine [cytoplasm] + H+ [extracellular]
   Genes: KLMA_30073

3187. antiport: H+ vs L-threonine [e]<=>[c]
   H+ [cytoplasm] + L-threonine [extracellular] => L-threonine [cytoplasm] + H+ [extracellular]
   Genes: KLMA_80416

3188. antiport: H+ vs L-threonine [e]<=>[c]
   H+ [cytoplasm] + L-threonine [extracellular] => L-threonine [cytoplasm] + H+ [extracellular]
   Genes: KLMA_50233

3189. antiport: H+ vs L-threonine [e]<=>[c]
   H+ [cytoplasm] + L-threonine [extracellular] => L-threonine [cytoplasm] + H+ [extracellular]
   Genes: KLMA_30276

3190. antiport: H+ vs L-threonine [e]<=>[c]
   H+ [cytoplasm] + L-threonine [extracellular] => L-threonine [cytoplasm] + H+ [extracellular]
   Genes: KLMA_80174

3191. antiport: H+ vs L-threonine [e]<=>[c]
   H+ [cytoplasm] + L-threonine [extracellular] => L-threonine [cytoplasm] + H+ [extracellular]
   Genes: KLMA_40096

3192. antiport: H+ vs L-threonine [e]<=>[c]
   H+ [cytoplasm] + L-threonine [extracellular] => L-threonine [cytoplasm] + H+ [extracellular]
   Genes: KLMA_20544

3193. antiport: H+ vs L-threonine [e]<=>[c]
   H+ [cytoplasm] + L-threonine [extracellular] => L-threonine [cytoplasm] + H+ [extracellular]
   Genes: KLMA_20151

3194. antiport: H+ vs L-threonine [e]<=>[c]
   H+ [cytoplasm] + L-threonine [extracellular] => L-threonine [cytoplasm] + H+ [extracellular]
   Genes: KLMA_40084

3195. antiport: H+ vs L-threonine [e]<=>[c]
   H+ [cytoplasm] + L-threonine [extracellular] => L-threonine [cytoplasm] + H+ [extracellular]
   Genes: KLMA_50139

3196. antiport: H+ vs L-threonine [e]<=>[c]
   H+ [cytoplasm] + L-threonine [extracellular] => L-threonine [cytoplasm] + H+ [extracellular]
   Genes: KLMA_10519

3197. antiport: H+ vs L-threonine [e]<=>[c]
   H+ [cytoplasm] + L-threonine [extracellular] => L-threonine [cytoplasm] + H+ [extracellular]
   Genes: KLMA_10008

3198. antiport: H+ vs L-threonine [e]<=>[c]
   H+ [cytoplasm] + L-threonine [extracellular] => L-threonine [cytoplasm] + H+ [extracellular]
   Genes: KLMA_10010

3199. antiport: H+ vs L-threonine [e]<=>[c]
   H+ [cytoplasm] + L-threonine [extracellular] => L-threonine [cytoplasm] + H+ [extracellular]
   Genes: KLMA_40087

3200. antiport: H+ vs L-threonine [e]<=>[c]
   H+ [cytoplasm] + L-threonine [extracellular] => L-threonine [cytoplasm] + H+ [extracellular]
   Genes: KLMA_10789

3201. antiport: H+ vs L-threonine [e]<=>[c]
   H+ [cytoplasm] + L-threonine [extracellular] => L-threonine [cytoplasm] + H+ [extracellular]
   Genes: KLMA_40627

3202. antiport: H+ vs L-threonine [e]<=>[c]
   H+ [cytoplasm] + L-threonine [extracellular] => L-threonine [cytoplasm] + H+ [extracellular]
   Genes: KLMA_80071

3203. antiport: H+ vs L-threonine [e]<=>[c]
   H+ [cytoplasm] + L-threonine [extracellular] => L-threonine [cytoplasm] + H+ [extracellular]
   Genes: KLMA_10009

3204. diffusion: L-sorbose[e]<=>[c]
   L-sorbose [extracellular] <=> L-sorbose [cytoplasm]

3205. diffusion: NADPH [c]<=>[r]
   NADPH [cytoplasm] <=> NADPH[endoplasmic reticulum]

3206. diffusion: nitrate [m]=>[c]
   nitrate [mitochondrion] => nitrate [cytoplasm]
   Genes: KLMA_30208

Subsystem: Transport